Thiamine metabolism in Helicobacter pylori NQ1712
Subsystem of AGORA2 Helicobacter pylori NQ1712, a genome-scale metabolic model of Helicobacter pylori NQ1712, version 2.01. It holds 7 reactions and 12 genes.
Reactions are grouped by the subsystem they have in other AGORA2 strains.

- 4-Methyl-5-(2-hydroxyethyl)-thiazole + ATP → 4-Methyl-5-(2-phosphoethyl)-thiazole + ADP + H+ in the cytoplasm. hydroxyethylthiazole kinase (EC 2.7.1.50), encoded by HPNQ1712_RS04850 or WP_001988536.1.
- 2-Methyl-4-amino-5-hydroxymethylpyrimidine diphosphate + 4-Methyl-5-(2-phosphoethyl)-thiazole + H+ → Diphosphate + Thiamin monophosphate in the cytoplasm. thiamine-phosphate diphosphorylase (EC 2.5.1.3), encoded by HPNQ1712_RS04840.
- 2-Methyl-4-amino-5-hydroxymethylpyrimidine diphosphate + 4-Methyl-5-[2-(phosphonooxy)ethyl]-1,3-thiazole-2-carboxylate + 2 H+ ⇌ CO2 + Diphosphate + Thiamin monophosphate in the cytoplasm. Thiamine-phosphate diphosphorylase, encoded by 981213.3.932_5.peg.
- 4-Amino-5-hydroxymethyl-2-methylpyrimidine + ATP → 4-Amino-2-methyl-5-phosphomethylpyrimidine + ADP + H+ in the cytoplasm. hydroxymethylpyrimidine kinase (ATP) (EC 2.7.1.49), encoded by HPNQ1712_RS04845.
- 4-Amino-2-methyl-5-phosphomethylpyrimidine + ATP → 2-Methyl-4-amino-5-hydroxymethylpyrimidine diphosphate + ADP in the cytoplasm. phosphomethylpyrimidine kinase (EC 2.7.4.7), encoded by 981213.3.933_18.peg.
- ATP + L-cysteine + 1-deoxy-D-xylulose 5-phosphate + L-tyrosine → 4-Hydroxy-benzyl alcohol + 4-Methyl-5-(2-phosphoethyl)-thiazole + L-alanine + AMP + CO2 + H2O + H+ + Diphosphate in the cytoplasm. thiazole phosphate synthesis, encoded by (WP_001147575.1 or HPNQ1712_RS00220 or HPNQ1712_RS06835) and unknown genes and HPNQ1712_RS08210 and unknown genes.
- ATP + Thiamin → AMP + H+ + Thiamine diphosphate in the cytoplasm. Thiamin Pyrophosphokinase (Ec 2.7.6.2), encoded by HPNQ1712_RS07490 or HPNQ1712_RS06140.

Genes: HPNQ1712_RS04850, WP_001988536.1, HPNQ1712_RS04845, 981213.3.933_18.peg, WP_001147575.1, HPNQ1712_RS00220, HPNQ1712_RS06835, HPNQ1712_RS08210, HPNQ1712_RS07490, HPNQ1712_RS06140, HPNQ1712_RS04840, 981213.3.932_5.peg